Drug metabolism in Mycobacterium abscessus 3A 0930 S
Subsystem of AGORA2 Mycobacterium abscessus 3A 0930 S, a genome-scale metabolic model of Mycobacterium abscessus 3A 0930 S, version 2.01. It holds 5 reactions and 3 genes.
Reactions are grouped by the subsystem they have in other AGORA2 strains.

1. Glycerone Phosphate Phosphohydrolase (Fostamatinib)
   O2 [extracellular] + R788 (Fostamatinib) [extracellular] => CO2 [extracellular] + H+ [cytoplasm] + phosphate [cytoplasm] + R406 [extracellular]
   Genes: 1001719.3.5199.peg

2. Chloramphenicol Microbiota nitroreduction
   Chloramphenicol + H+ + NADPH <=> H2O + NADP+ + Nitrosochloramphenicol  (cytoplasm)
   Genes: 1001719.3.3374.peg

3. Clonazepam Microbiota nitroreduction
   Clonazepam + 3 H+ + 3 NADPH <=> 7-Aminoclonazepam + 2 H2O + 3 NADP+  (cytoplasm)
   Genes: 1001719.3.3374.peg

4. Cytidine Deaminase (Gemcitabine)
   Gemcitabine + H2O + H+ => 2,2-Difluorodeoxyuridine + Ammonium  (cytoplasm)
   Genes: 1001719.3.3744.peg

5. Nitrazepam Microbiota nitroreduction
   3 H+ + 3 NADPH + Nitrazepam, Benzalin, Neozepam <=> 7-Amino Nitrozepam + 2 H2O + 3 NADP+  (cytoplasm)
   Genes: 1001719.3.3374.peg